partial TCA cycle (obligate autotrophs) in Eggerthella lenta DSM 2243
Subsystem of Generated by homology with MetaCyc database (JunGeng/Microbiota-D3), a genome-scale metabolic model of Eggerthella lenta DSM 2243. It holds 8 reactions and 7 genes.

- L-glutamate + NADP+ + H2O ⇌ 2-oxoglutarate + ammonium + NADPH + H+ in the system. glutamate dehydrogenase 1 (NADP-dependent);glutamate dehydrogenase 2 (NADP-dependent);glutamate dehydrogenase (NADP-dependent);L-glutamate:NADP+ oxidoreductase (deaminating) (EC 1.4.1.4), encoded by WP_009307198.1.
- NADP+ + D-threo-isocitrate ⇌ 2-oxoglutarate + CO2 + NADPH in the system. isocitrate dehydrogenase;NADP-dependent isocitrate dehydrogenase;NADP+-dependent isocitrate dehydrogenase (EC 1.1.1.42), encoded by WP_015760570.1.
- (S)-malate ⇌ fumarate + H2O in the system. fumarase;fumarate hydratase;fumarase C;fumarase A;fumarase B (EC 4.2.1.2), encoded by LUA64_RS05385 [WP_009304722.1].
- hydrogencarbonate + phosphoenolpyruvate → oxaloacetate + phosphate in the system. phosphoenolpyruvate carboxylase (EC 4.1.1.31), encoded by WP_009608513.1.
- acetyl-CoA + oxaloacetate + H2O → citrate + CoA + H+ in the system. citrate synthase (EC 2.3.3.16, 2.3.3.1), encoded by LUA64_RS00410 [WP_009305662.1].
- citrate ⇌ cis-aconitate + H2O in the system. citrate hydro-lyase;citrate dehydratase;citrate hydro-lyase (cis-aconitate-forming);aconitase;aconitate hydratase;Cytoplasmic aconitate hydratase, encoded by WP_015761104.1.
- cis-aconitate + H2O ⇌ D-threo-isocitrate in the system. D-threo-isocitrate hydro-lyase (cis-aconitate-forming);aconitate hydratase;aconitase, encoded by WP_015761104.1.
- (S)-malate + NAD+ ⇌ NADH + oxaloacetate + H+ in the system. malate dehydrogenase;malate dehydrogenase (NAD-linked);malate dehydrogenase (NAD) (EC 1.1.1.37), encoded by mdh [WP_009304727.1].

Genes: WP_009307198.1, LUA64_RS05385, LUA64_RS00410, WP_015761104.1, WP_015760570.1, WP_009608513.1, mdh